Clostridium difficile CD196 (MrKort/sbml-glpk_converter): Stickland reaction
Organism: Clostridioides difficile CD196
5 reactions.

reaction | equation | compartment | EC | gene rule | PMID
Betaine reductase | 2 H+ + NADH + phosphate + glycine betaine -> NAD+ + H2O + Acetyl phosphate + trimethylamine | cytosol | 1.21.4.4 | - | -
Glycine reductase | 2 H+ + NADH + phosphate + Glycine -> NAD+ + H2O + Acetyl phosphate + Ammonium | cytosol | 1.21.4.2 | - | -
L-isoleucine Stickland reaction, second step | NAD+ + H2O + 3-methyl-2-oxopentanoate -> H+ + NADH + 2-methylbutyrate + CO2 | cytosol | - | - | -
L-leucine Stickland reaction, second step | NAD+ + H2O + 4-methyl-2-oxopentanoate -> H+ + NADH + CO2 + Isovalerate, 3-Methylbutanoate | cytosol | - | - | -
L-valine Stickland reaction, second step | NAD+ + H2O + 3-methyl-2-oxobutanoate -> H+ + NADH + CO2 + Isobutyrate, 2-Methylpropanoate | cytosol | - | - | -